Sulfur metabolism in Homo sapiens
Subsystem of ecModel (SysBioChalmers/EnzymeConstrained_humanModels), a genome-scale metabolic model of Homo sapiens. It holds 9 reactions and 5 genes.

reaction | equation | compartment | EC | gene rule | PMID
(No1) | 3-sulfinoalanine [cytosol] + AKG [cytosol] + H+ [cytosol] + 8.6266e-07 prot_P17174 [extracellular] => 3-sulfinylpyruvic acid [cytosol] + glutamate [cytosol] | several | - | GOT1 | -
(No1) | SAM [cytosol] + THF [cytosol] + 5.008e-05 prot_P50135 [extracellular] => 5-methyl-THF [cytosol] + SAH [cytosol] | several | - | HNMT | -
(arm) | H2O + PAP => pmet_HMR_4084 | cytosol | - | BPNT2 or BPNT1 | -
(No1) | pmet_HMR_4084 [cytosol] + 1.712e-05 prot_Q9NX62 [extracellular] => AMP [cytosol] + Pi [cytosol] | several | - | BPNT2 | -
(No2) | pmet_HMR_4084 [cytosol] + 2.5253e-05 prot_O95861 [extracellular] => AMP [cytosol] + Pi [cytosol] | several | - | BPNT1 | -
(arm) | H2O + PAPS => pmet_HMR_4187 | cytosol | - | BPNT2 or BPNT1 | -
(No1) | 1.712e-05 prot_Q9NX62 [extracellular] + pmet_HMR_4187 [cytosol] => adenylyl sulfate [cytosol] + Pi [cytosol] | several | - | BPNT2 | -
(No2) | 2.5253e-05 prot_O95861 [extracellular] + pmet_HMR_4187 [cytosol] => adenylyl sulfate [cytosol] + Pi [cytosol] | several | - | BPNT1 | -
(No1) | dimethylglycine [cytosol] + H+ [cytosol] + SAH [cytosol] + 0.00092593 prot_Q9UI17 [extracellular] => SAM [cytosol] + sarcosine [cytosol] | several | - | DMGDH | -

Genes: GOT1, HNMT, BPNT2, BPNT1, DMGDH